A KEGG organism pathway
Organism: Mycobacterium tuberculosis BT1 (Prokaryotes > Bacteria > Actinomycetota > Mycobacterium)
The steps and any description are KEGG's general ones. This genome's genes are matched to them by orthology.

## Reaction sequence 1
1) beta-D-Glucose 6-phosphate => D-Glucono-1,5-lactone 6-phosphate. beta-D-Glucose 6-phosphate + NADP+ <=> D-Glucono-1,5-lactone 6-phosphate + NADPH + H+ (R02736, EC 1.1.1.363, 1.1.1.49). Catalysed by glucose-6-phosphate 1-dehydrogenase: zwf1 (HKBT1_1187), zwf2 (HKBT1_1539). Alternatively: beta-D-Glucose 6-phosphate + NAD+ <=> D-Glucono-1,5-lactone 6-phosphate + NADH + H+ (R10907, EC 1.1.1.363). Catalysed by glucose-6-phosphate 1-dehydrogenase: zwf1, zwf2.
2) D-Glucono-1,5-lactone 6-phosphate => 6-Phospho-D-gluconate. D-Glucono-1,5-lactone 6-phosphate + H2O <=> 6-Phospho-D-gluconate (R02035, EC 3.1.1.31). Catalysed by 6-phosphogluconolactonase: devB (HKBT1_1537).
3) 6-Phospho-D-gluconate => D-Ribulose 5-phosphate. 6-Phospho-D-gluconate + NADP+ <=> D-Ribulose 5-phosphate + CO2 + NADPH + H+ (R01528, EC 1.1.1.44). Catalysed by 6-phosphogluconate dehydrogenase: HKBT1_1188, gnd1 (HKBT1_1933). Alternatively: 6-Phospho-D-gluconate + NAD+ <=> D-Ribulose 5-phosphate + CO2 + NADH + H+ (R10221, EC 1.1.1.343). Catalysed by 6-phosphogluconate dehydrogenase: HKBT1_1188, gnd1.
4) D-Ribulose 5-phosphate <=> D-Xylulose 5-phosphate (R01529, EC 5.1.3.1). Catalysed by ribulose-phosphate 3-epimerase: rpe (HKBT1_1498).
5) From the product of step 3: D-Ribulose 5-phosphate <=> D-Ribose 5-phosphate. D-Ribose 5-phosphate <=> D-Ribulose 5-phosphate (R01056, EC 5.3.1.6). Catalysed by ribose 5-phosphate isomerase B: HKBT1_2603.
6) D-Ribose 5-phosphate + D-Xylulose 5-phosphate <=> Sedoheptulose 7-phosphate + D-Glyceraldehyde 3-phosphate. Sedoheptulose 7-phosphate + D-Glyceraldehyde 3-phosphate <=> D-Ribose 5-phosphate + D-Xylulose 5-phosphate (R01641, EC 2.2.1.1). Catalysed by transketolase: tkt (HKBT1_1541).
7) Sedoheptulose 7-phosphate + D-Glyceraldehyde 3-phosphate <=> D-Erythrose 4-phosphate + D-Fructose 6-phosphate (R08575, EC 2.2.1.2). Catalysed by transaldolase: tal (HKBT1_1540).
8) D-Erythrose 4-phosphate + D-Xylulose 5-phosphate <=> D-Fructose 6-phosphate + D-Glyceraldehyde 3-phosphate. D-Fructose 6-phosphate + D-Glyceraldehyde 3-phosphate <=> D-Erythrose 4-phosphate + D-Xylulose 5-phosphate (R01067, EC 2.2.1.1). Catalysed by transketolase: tkt.
9) D-Fructose 6-phosphate <=> alpha-D-Glucose 6-phosphate. alpha-D-Glucose 6-phosphate <=> D-Fructose 6-phosphate (R13199, EC 5.3.1.9). Catalysed by glucose-6-phosphate isomerase: pgi (HKBT1_0994).
10) alpha-D-Glucose 6-phosphate <=> beta-D-Glucose 6-phosphate (R02739, EC 5.3.1.9). Catalysed by glucose-6-phosphate isomerase: pgi.

## Reaction sequence 2 (genes listed for only part of it)
1) D-Ribulose 5-phosphate + Formaldehyde <=> D-arabino-Hex-3-ulose 6-phosphate. Reaction R05338. No gene is listed for this step.
2) D-arabino-Hex-3-ulose 6-phosphate <=> D-Fructose 6-phosphate. Reaction R05339. No gene is listed for this step.
3) D-Fructose 6-phosphate => D-Fructose 1,6-bisphosphate. ATP + D-Fructose 6-phosphate <=> ADP + D-Fructose 1,6-bisphosphate (R00756, EC 2.7.1.11). Catalysed by 6-phosphofructokinase 2: pfkB (HKBT1_2143); ATP-dependent phosphofructokinase / diphosphate-dependent phosphofructokinase: pfkA (HKBT1_3162).
4) D-Fructose 1,6-bisphosphate <=> D-Glyceraldehyde 3-phosphate. D-Fructose 1,6-bisphosphate <=> Glycerone phosphate + D-Glyceraldehyde 3-phosphate (R01068, EC 4.1.2.13). Catalysed by fructose-bisphosphate aldolase, class II: fba (HKBT1_0379).

## Further reactions
* D-Ribose 5-phosphate <=> 5-Phospho-alpha-D-ribose 1-diphosphate. ATP + D-Ribose 5-phosphate <=> AMP + 5-Phospho-alpha-D-ribose 1-diphosphate (R01049, EC 2.7.6.1). Catalysed by ribose-phosphate pyrophosphokinase: prsA (HKBT1_1069).
* D-Fructose 6-phosphate <=> D-Fructose 1,6-bisphosphate. Diphosphate + D-Fructose 6-phosphate <=> Orthophosphate + D-Fructose 1,6-bisphosphate (R00764, EC 2.7.1.90). Catalysed by ATP-dependent phosphofructokinase / diphosphate-dependent phosphofructokinase: pfkA.
* D-Fructose 1,6-bisphosphate => D-Fructose 6-phosphate. D-Fructose 1,6-bisphosphate + H2O <=> D-Fructose 6-phosphate + Orthophosphate (R00762, EC 3.1.3.11). Catalysed by fructose-1,6-bisphosphatase II: glpX (HKBT1_1165).
* alpha-D-Glucose 6-phosphate <=> beta-D-Fructose 6-phosphate (R02740, EC 5.3.1.9). Catalysed by glucose-6-phosphate isomerase: pgi.
* D-Ribose <=> D-Ribose 5-phosphate. ATP + D-Ribose <=> ADP + D-Ribose 5-phosphate (R01051, EC 2.7.1.15). Catalysed by ribokinase: rbsK (HKBT1_2574).
* alpha-D-Ribose 1-phosphate <=> D-Ribose 5-phosphate (R01057, EC 5.4.2.2). Catalysed by phosphoglucomutase: pgmA (HKBT1_3223).
* 2-Deoxy-D-ribose 5-phosphate <=> D-Glyceraldehyde 3-phosphate. 2-Deoxy-D-ribose 5-phosphate <=> D-Glyceraldehyde 3-phosphate + Acetaldehyde (R01066, EC 4.1.2.4). Catalysed by deoxyribose-phosphate aldolase: deoC (HKBT1_0498).
* Deoxyribose <=> 2-Deoxy-D-ribose 5-phosphate. 2-Deoxy-D-ribose 5-phosphate + ADP <=> Deoxyribose + ATP (R02750, EC 2.7.1.15). Catalysed by ribokinase: rbsK.

This pathway is Pentose phosphate pathway - Mycobacterium tuberculosis BT1.
KEGG pathway mtut00030
Class: Metabolism > Carbohydrate metabolism

The pentose phosphate pathway is a process of glucose turnover that produces NADPH as reducing equivalents and pentoses as essential parts of nucleotides. There are two different phases in the pathway. One is irreversible oxidative phase in which glucose-6P is converted to ribulose-5P by oxidative decarboxylation, and NADPH is generated. The other is reversible non-oxidative phase in which phosphorylated sugars are interconverted to generate xylulose-5P, ribulose-5P, and ribose-5P. Phosphoribosyl pyrophosphate (PRPP) formed from ribose-5P is an activated compound used in the biosynthesis of histidine and purine/pyrimidine nucleotides. This pathway map also shows the Entner-Doudoroff pathway where 6-P-gluconate is dehydrated and then cleaved into pyruvate and glyceraldehyde-3P.

## Modules complete in this genome
* Pentose phosphate pathway (Pentose phosphate cycle) (M00004)
* PRPP biosynthesis, ribose-5P => PRPP (M00005)
* Pentose phosphate pathway, oxidative phase, glucose-6P => ribulose-5P (M00006)
* Pentose phosphate pathway, non-oxidative phase, fructose-6P => ribose-5P (M00007)
